One subsystem of 1383068.3 (emmamglass/PATHGENN), a genome-scale metabolic model of Campylobacter jejuni subsp. jejuni 00-2544: 6 reactions and 10 genes.
The model file names no subsystems; reactions are grouped by the subsystem or pathway that their identifiers have in BiGG, VMH, KEGG or MetaCyc, so a group may be only a fragment of its pathway.
The model names genes by KEGG entries, such as cje:Cj0317. These are probably homologs, not this organism's own genes.

1. Phenylalanine Transaminase, EC 2.6.1.1, 2.6.1.5, 2.6.1.57
   Phenylpyruvate + L-Glutamate <-> L-Phenylalanine + 2-Oxoglutarate  (cytosol)
   Genes: cje:Cj0317 or cje:Cj1437c or cje:Cj0762c

2. 2-phenylacetamide amidohydrolase, EC 3.5.1.4
   2-Phenylacetamide + H2O + H+ <-> NH3 + PACT  (cytosol)
   Genes: lagg:B0E33_10030 or vei:Veis_0353

3. Phenylacetate-Coa Ligase, EC 6.2.1.30
   PACT + ATP + CoA -> Phenylacetyl-CoA + PPi + AMP + 2 H+  (cytosol)
   Genes: dwd:DSCW_47150 or dba:Dbac_1405

4. N-Benzoylglycine amidohydrolase, EC 3.5.1.32
   Hippurate + H2O <-> Glycine + Benzoate  (cytosol)
   Genes: cje:Cj0985c or thd:BHV28_17330

5. 2-hydroxy-6-ketononotrienedioate hydrolase, EC 3.7.1.-, 3.7.1.14
   2-Hydroxy-6-ketononatrienedioate + H2O -> Oxopent-4-enoate + H+ + Fumarate  (cytosol)
   Genes: crx:CRECT_1183

6. 2-Hydroxy-6-Oxonona-2,4-Diene-1,9-Dioate Succinylhydrolase, EC 3.7.1.-, 3.7.1.14
   2-Hydroxy-6-oxonona-2,4-diene-1,9-dioate + H2O -> Succinate + H+ + Oxopent-4-enoate  (cytosol)
   Genes: crx:CRECT_1183

Subsystem: Phenylalanine metabolism